De Novo Triacylglycerol Biosynthesis TG(a-25:0/16:0/i-21:0) (SMP0038906, PW039810)

Organism: Homo sapiens
Category: Metabolic

Summary:
A triglyceride (TG, triacylglycerol, TAG, or triacylglyceride) is an ester derived from glycerol and three fatty acids. Triglycerides are the main constituents of body fat in humans and other animals, as well as vegetable fat. They are also present in the blood to enable the bidirectional transference of adipose fat and blood glucose from the liver, and are a major component of human skin oils. (Wikipedia) De novo biosynthesis of triglycerides is also known as the phosphatidic acid pathway, and it is mainly associated with the liver and adipose tissue. All membrane-localized enzymes are coloured dark green in the image. First, dihydroxyacetone phosphate (or glycerone phosphate) from glycolysis is used by the cytosolic enzyme glycerol-3-phosphate dehydrogenase [NAD(+)] to synthesize sn-glycerol 3-phosphate. Second, the mitochondrial outer membrane enzyme glycerol-3-phosphate acyltransferase esterifies an acyl-group to the sn-1 position of sn-glycerol 3-phosphate to form 1-acyl-sn-glycerol 3-phosphate (lysophosphatidic acid or LPA). The next three steps are localized to the endoplasmic reticulum membrane. The enzyme 1-acyl-sn-glycerol-3-phosphate acyltransferase converts LPA into phosphatidic acid (1,2-diacyl-sn-glycerol 3-phosphate) by esterifying an acyl-group to the sn-2 position of the glycerol backbone. Next, magnesium-dependent phosphatidate phosphatase catalyzes the conversion of phosphatidic acid into diacylglycerol. Last, the enzyme diacylglycerol O-acyltransferase synthesizes triacylglycerol from diacylglycerol and a fatty acyl-CoA.

Proteins:
Glycerol-3-phosphate acyltransferase 1, mitochondrial (GPAM, Q9HCL2); Glycerol-3-phosphate dehydrogenase [NAD(+)], cytoplasmic (GPD1, P21695); 1-acyl-sn-glycerol-3-phosphate acyltransferase alpha (AGPAT1, Q99943); Diacylglycerol O-acyltransferase 1 (DGAT1, O75907); Phosphatidate phosphatase LPIN1 (LPIN1, Q14693)

Metabolites:
Anteisopentacosanoyl-CoA; Coenzyme A; DG(a-25:0/16:0/0:0); Dihydroxyacetone phosphate; Glycerol 3-phosphate; Hydrogen Ion; Isoheneicosanoyl-CoA; LPA(a-25:0/0:0); NAD; NADH; PA(a-25:0/16:0); Palmityl-CoA; Phosphate; TG(a-25:0/16:0/i-21:0); Water

Reactions and transport:
1. NADH + Dihydroxyacetone phosphate + Hydrogen Ion => NAD + Glycerol 3-phosphate; catalyst: Glycerol-3-phosphate dehydrogenase [NAD(+)], cytoplasmic (GPD1)
2. Anteisopentacosanoyl-CoA + Glycerol 3-phosphate => Coenzyme A + LPA(a-25:0/0:0); catalyst: Glycerol-3-phosphate acyltransferase 1, mitochondrial (GPAM)
3. LPA(a-25:0/0:0) + Palmityl-CoA => Coenzyme A + PA(a-25:0/16:0); catalyst: 1-acyl-sn-glycerol-3-phosphate acyltransferase alpha (AGPAT1)
4. PA(a-25:0/16:0) + Water => DG(a-25:0/16:0/0:0) + Phosphate; catalyst: Phosphatidate phosphatase LPIN1 (LPIN1)
5. DG(a-25:0/16:0/0:0) + Isoheneicosanoyl-CoA => Coenzyme A + TG(a-25:0/16:0/i-21:0); catalyst: Diacylglycerol O-acyltransferase 1 (DGAT1)

Linked pathways:
Glycolysis via Dihydroxyacetone phosphate

References:
PMID 18238778, PMID 21873652, PMID 16214399, PMID 8944226, PMID 24549054, PMID 7772607, PMID 14702039, PMID 17974005